One subsystem of KBase model GCF_000732925.1, a genome-scale metabolic model of Amycolatopsis japonica: 4 reactions and 27 genes.
The model file names no subsystems; reactions are grouped by the subsystem or pathway that their identifiers have in BiGG, VMH, KEGG or MetaCyc, so a group may be only a fragment of its pathway.

reaction | equation | compartment | EC | gene rule | PMID
ATP:glycerol 3-phosphotransferase | ATP + Glycerol <=> ADP + H+ + Glycerol-3-phosphate | cytosol | 2.7.1.30 | glpK [AJAP_RS15050] and glpK [AJAP_RS34485] and glpK [AJAP_RS15065] | -
Glycerol:NAD+ oxidoreductase | NAD + Glycerol <=> NADH + H+ + D-Glyceraldehyde | cytosol | 1.1.1.-, 1.1.1.1, 1.1.1.21 | AJAP_RS28970 and AJAP_RS21010 and AJAP_RS08260 and AJAP_RS14675 and AJAP_RS37275 and AJAP_RS16195 and AJAP_RS03130 | -
D-Glyceraldehyde:NAD+ oxidoreductase | H2O + NAD + D-Glyceraldehyde => NADH + 2 H+ + Glycerate | cytosol | 1.2.1.3 | AJAP_RS40100 and AJAP_RS18175 and AJAP_RS02970 and AJAP_RS28575 and AJAP_RS35340 and AJAP_RS00330 and AJAP_RS21030 and AJAP_RS23180 and AJAP_RS34675 and AJAP_RS22155 and AJAP_RS34680 and AJAP_RS18025 and AJAP_RS28200 and AJAP_RS18380 and AJAP_RS26300 and AJAP_RS28115 and AJAP_RS33170 and exaC [AJAP_RS03790] | -
ATP:glycerone phosphotransferase | ATP + Glycerone <=> ADP + H+ + Glycerone-phosphate | cytosol | 2.7.1.29 | AJAP_RS38455 | -

Subsystem: Glycerolipid metabolism